# Metabolic pathways - Pendulispora rubella (part 8 of 9)
KEGG pathway prue01100
Organism: Pendulispora rubella (Prokaryotes > Bacteria > Myxococcota > Pendulispora)
Projected from a reference pathway through KEGG orthologs, so not all of it need apply to this organism.

Further reactions
- 4-Hydroxybenzoyl-CoA <=> 4-Hydroxybenzoate. ATP + 4-Hydroxybenzoate + CoA <=> AMP + Diphosphate + 4-Hydroxybenzoyl-CoA (R01300, EC 6.2.1.27). Catalysed by 4-hydroxybenzoate-CoA ligase: LVJ94_37830.
- 4-Hydroxybenzoyl-CoA <=> 4-Hydroxybenzoate. 4-Hydroxybenzoyl-CoA + H2O <=> 4-Hydroxybenzoate + CoA (R01301, EC 3.1.2.23). Catalysed by 4-hydroxybenzoyl-CoA thioesterase: LVJ94_18350, LVJ94_30470.
- Phenylacetyl-CoA <=> Phenylacetic acid. Phenylacetyl-CoA + H2O <=> Phenylacetic acid + CoA (R09840, EC 3.1.2.-). Catalysed by acyl-CoA thioesterase: paaI (LVJ94_05335).
- L-Formylkynurenine <=> Formylanthranilate. L-Formylkynurenine + H2O <=> Formylanthranilate + L-Alanine (R03936, EC 3.7.1.3). Catalysed by kynureninase: kynU.
- Anthranilate <=> L-Kynurenine. L-Kynurenine + H2O <=> Anthranilate + L-Alanine (R00987, EC 3.7.1.3). Catalysed by kynureninase: kynU.
- 3-Hydroxyanthranilate <=> Cinnavalininate. 2 3-Hydroxyanthranilate + 4 Oxygen <=> Cinnavalininate + 2 Superoxide + 2 Hydrogen peroxide + 2 H+ (R02670, EC 1.11.1.21, 1.11.1.6). Catalysed by catalase: LVJ94_03165, LVJ94_32955; catalase-peroxidase: katG.
- Nicotinate D-ribonucleotide <=> Nicotinate. Nicotinate D-ribonucleotide + Diphosphate + ADP + Orthophosphate <=> Nicotinate + 5-Phospho-alpha-D-ribose 1-diphosphate + ATP + H2O + H+ (R01724, EC 6.3.4.21). Catalysed by nicotinate phosphoribosyltransferase: LVJ94_41960, LVJ94_47445.
- Nicotinate D-ribonucleotide <=> Deamino-NAD+. Deamino-NAD+ + H2O <=> AMP + Nicotinate D-ribonucleotide (R03004, EC 3.6.1.22, 3.6.1.9). Catalysed by NAD+ diphosphatase: nudC (LVJ94_11695); nucleoside triphosphate diphosphatase: mazG.
- Nicotinate D-ribonucleotide <=> Nicotinate D-ribonucleoside. Nicotinate D-ribonucleotide + H2O <=> Nicotinate D-ribonucleoside + Orthophosphate (R03346, EC 3.1.3.5). Catalysed by 5'-nucleotidase: LVJ94_23150; 5'/3'-nucleotidase: surE, LVJ94_32000; 5'-nucleotidase / UDP-sugar diphosphatase: LVJ94_31125.
- Nicotinate D-ribonucleoside <=> Nicotinate. Nicotinate D-ribonucleoside + Orthophosphate <=> Nicotinate + alpha-D-Ribose 1-phosphate + H+ (R02295, EC 2.4.2.1). Catalysed by purine-nucleoside phosphorylase: LVJ94_52675.
- NAD+ <=> NADP+. ATP + NAD+ <=> ADP + NADP+ (R00104, EC 2.7.1.23). Catalysed by NAD+ kinase: LVJ94_21015.
- NAD+ <=> NADP+. NADPH + NAD+ <=> NADP+ + NADH (R00112, EC 1.6.1.1). Catalysed by NAD(P) transhydrogenase: sthA (LVJ94_40795), sthA (LVJ94_43840).
- NAD+ <=> Nicotinamide. NAD+ + Histone N6-acetyl-L-lysine + H2O <=> Nicotinamide + Histone-L-lysine + O-Acetyl-ADP-ribose + H+ (R10633, EC 2.3.1.286). Catalysed by NAD-dependent protein deacetylase/lipoamidase: LVJ94_12935.
- NAD+ <=> Nicotinamide. NAD+ + Protein N6-acetyl-L-lysine + H2O <=> Nicotinamide + Protein lysine + O-Acetyl-ADP-ribose + H+ (R10634, EC 2.3.1.286). Catalysed by NAD-dependent protein deacetylase/lipoamidase: LVJ94_12935.
- NAD+ <=> NADP+. NADPH + NAD+ + H+ <=> NADP+ + NADH + H+ (R13176, EC 7.1.1.1). Catalysed by proton-translocating NAD(P)+ transhydrogenase subunit alpha: LVJ94_16530, LVJ94_16535; proton-translocating NAD(P)+ transhydrogenase subunit beta: LVJ94_16540.
- dGDP <=> dGTP. dGTP + Pyruvate <=> dGDP + Phosphoenolpyruvate (R01858, EC 2.7.1.40). Catalysed by pyruvate kinase: pyk.
- dGDP <=> dGMP. ATP + dGMP <=> ADP + dGDP (R02090, EC 2.7.4.8). Catalysed by guanylate kinase: gmk.
- dCDP <=> dCMP. ATP + dCMP <=> ADP + dCDP (R01665, EC 2.7.4.25). Catalysed by CMP/dCMP kinase: cmk.
- 4-Methyl-2-oxopentanoate <=> L-Leucine. L-Leucine + H2O + NAD+ <=> 4-Methyl-2-oxopentanoate + Ammonia + NADH + H+ (R01088, EC 1.4.1.9). Catalysed by leucine dehydrogenase: LVJ94_28765.
- Links Enzyme N6-(lipoyl)lysine + 4-Methyl-2-oxopentanoate and [Dihydrolipoyllysine-residue (2-methylpropanoyl)transferase] S-(3-methylbutanoyl)dihydrolipoyllysine. 4-Methyl-2-oxopentanoate + Enzyme N6-(lipoyl)lysine <=> [Dihydrolipoyllysine-residue (2-methylpropanoyl)transferase] S-(3-methylbutanoyl)dihydrolipoyllysine + CO2 (R01702, EC 1.2.4.4). Catalysed by 2-oxoisovalerate dehydrogenase E1 component subunit alpha: LVJ94_16550, LVJ94_23760; 2-oxoisovalerate dehydrogenase E1 component subunit beta: LVJ94_23755; 2-oxoisovalerate dehydrogenase E1 component: LVJ94_29250.
- 1,4-beta-D-Mannan <=> D-Mannose. 1,4-beta-D-Mannan + (n-1) H2O <=> n D-Mannose (R01332, EC 3.2.1.78). Catalysed by mannan endo-1,4-beta-mannosidase: LVJ94_29065.
- L-Alanine <=> Pyruvate. L-Alanine + NAD+ + H2O <=> Pyruvate + Ammonia + NADH + H+ (R00396, EC 1.4.1.1). Catalysed by alanine dehydrogenase: ald (LVJ94_43215); alanine dehydrogenase: LVJ94_30030.
- L-Alanine <=> D-Alanine (R00401, EC 5.1.1.1). Catalysed by alanine racemase: alr (LVJ94_36470).
- 4-Guanidinobutanamide <=> 4-Guanidinobutanoate. 4-Guanidinobutanamide + H2O <=> 4-Guanidinobutanoate + Ammonia (R03180, EC 3.5.1.4). Catalysed by amidase: LVJ94_06025, LVJ94_20585, LVJ94_21805, LVJ94_27285, LVJ94_28525, LVJ94_48545.
- L-Arginine <=> D-Arginine (R00567, EC 5.1.1.10). Catalysed by amino-acid racemase: LVJ94_09515, LVJ94_37585.
- Indole <=> L-Tryptophan. L-Serine + Indole <=> L-Tryptophan + H2O (R00674, EC 4.2.1.20). Catalysed by tryptophan synthase alpha chain: trpA; tryptophan synthase beta chain: trpB.
- 3-Dehydroshikimate <=> Shikimate. Shikimate + PQQ <=> 3-Dehydroshikimate + PQQH2 (R02415, EC 1.1.5.8). Catalysed by quinate dehydrogenase (quinone): LVJ94_06650, LVJ94_32075.
- Pyridoxal phosphate <=> Pyridoxamine phosphate. Pyridoxamine phosphate + H2O + Oxygen <=> Pyridoxal phosphate + Ammonia + Hydrogen peroxide (R00277, EC 1.4.3.5). Catalysed by pyridoxamine 5'-phosphate oxidase: pdxH.
- D-Glucono-1,5-lactone <=> D-Glucose. D-Glucose + Quinone <=> D-Glucono-1,5-lactone + Hydroquinone (R00305, EC 1.1.5.9). Catalysed by glucose dehydrogenase: LVJ94_40475.
- D-Glucono-1,5-lactone <=> D-Glucose. D-Glucose + Ubiquinone <=> D-Glucono-1,5-lactone + Ubiquinol (R06620, EC 1.1.5.2). Catalysed by quinoprotein glucose dehydrogenase: LVJ94_06305, LVJ94_14060.
- D-Gluconic acid <=> 6-Phospho-D-gluconate. ATP + D-Gluconic acid <=> ADP + 6-Phospho-D-gluconate (R01737, EC 2.7.1.12). Catalysed by gluconokinase: LVJ94_43835.
- 2-Dehydro-3-deoxy-D-gluconate <=> (4S)-4,6-Dihydroxy-2,5-dioxohexanoate. 2-Dehydro-3-deoxy-D-gluconate + NAD+ <=> (4S)-4,6-Dihydroxy-2,5-dioxohexanoate + NADH + H+ (R01542, EC 1.1.1.127). Catalysed by 2-dehydro-3-deoxy-D-gluconate 5-dehydrogenase: kduD (LVJ94_45195).
- O-Phospho-L-serine <=> L-Cysteine. O-Phospho-L-serine + Hydrogen sulfide <=> L-Cysteine + Orthophosphate (R07274, EC 2.5.1.47). Catalysed by cysteine synthase: LVJ94_52900.
- Thiamine <=> 5-(2-Hydroxyethyl)-4-methylthiazole. Thiamine + Pyridine <=> Heteropyrithiamine + 5-(2-Hydroxyethyl)-4-methylthiazole (R02863, EC 2.5.1.2). Catalysed by thiamine pyridinylase: LVJ94_09055.
- Tryptamine <=> Indole-3-acetaldehyde. Tryptamine + H2O + Oxygen <=> Indole-3-acetaldehyde + Ammonia + Hydrogen peroxide (R02173, EC 1.4.3.4). Catalysed by monoamine oxidase: LVJ94_06200, LVJ94_14880, LVJ94_25605, LVJ94_27820, LVJ94_51355.
- Androsta-1,4-diene-3,17-dione <=> 9alpha-Hydroxyandrosta-1,4-diene-3,17-dione. Androsta-1,4-diene-3,17-dione + 2 Reduced ferredoxin + 2 H+ + Oxygen <=> 9alpha-Hydroxyandrosta-1,4-diene-3,17-dione + 2 Oxidized ferredoxin + H2O (R09860, EC 1.14.15.30). Catalysed by 3-ketosteroid 9alpha-monooxygenase subunit B: LVJ94_47855.
- 3-Hydroxy-5,9,17-trioxo-4,5:9,10-disecoandrosta-1(10),2-dien-4-oate <=> 3-[(3aS,4S,7aS)-7a-Methyl-1,5-dioxo-octahydro-1H-inden-4-yl]propanoate. 3-Hydroxy-5,9,17-trioxo-4,5:9,10-disecoandrosta-1(10),2-dien-4-oate + H2O <=> 3-[(3aS,4S,7aS)-7a-Methyl-1,5-dioxo-octahydro-1H-inden-4-yl]propanoate + (2Z,4Z)-2-Hydroxyhexa-2,4-dienoate (R09883, EC 3.7.1.17). Catalysed by 4,5:9,10-diseco-3-hydroxy-5,9,17-trioxoandrosta-1(10),2-diene-4-oate hydrolase: LVJ94_31740.
- Thymine <=> Thymidine. Thymidine + Orthophosphate <=> Thymine + 2-Deoxy-D-ribose 1-phosphate (R01570, EC 2.4.2.2). Catalysed by pyrimidine-nucleoside phosphorylase: LVJ94_08295.
- dTTP <=> dTMP. dTTP + H2O <=> dTMP + Diphosphate (R11323, EC 3.6.1.9, 3.6.1.-). Catalysed by nucleoside triphosphate diphosphatase: mazG; nucleoside triphosphate pyrophosphatase: LVJ94_30970.
- Thymidine <=> dTMP. dTMP + H2O <=> Thymidine + Orthophosphate (R01569, EC 3.1.3.5). Catalysed by 5'-nucleotidase: LVJ94_23150; 5'/3'-nucleotidase: surE, LVJ94_32000; 5'-nucleotidase / UDP-sugar diphosphatase: LVJ94_31125.
- 7,8-Diaminononanoate <=> 8-Amino-7-(carboxyamino)nonanoate. 7,8-Diaminononanoate + CO2 <=> 8-Amino-7-(carboxyamino)nonanoate (R12933, EC 6.3.3.3). Catalysed by dethiobiotin synthetase: bioD, LVJ94_47070.
- 3-Hydroxypimeloyl-CoA <=> 3-Oxopimeloyl-CoA. 3-Hydroxypimeloyl-CoA + NAD+ <=> 3-Oxopimeloyl-CoA + NADH + H+ (R05305, EC 1.1.1.35). Catalysed by 3-hydroxyacyl-CoA dehydrogenase / enoyl-CoA hydratase / 3-hydroxybutyryl-CoA epimerase: fadJ; 3-hydroxyacyl-CoA dehydrogenase: LVJ94_15755, LVJ94_25510.
- 3-Oxopimeloyl-CoA <=> Glutaryl-CoA. 3-Oxopimeloyl-CoA + CoA <=> Glutaryl-CoA + Acetyl-CoA (R05586, EC 2.3.1.16). Catalysed by acetyl-CoA acyltransferase: LVJ94_10315, LVJ94_15760, LVJ94_25505, fadI.
- Biotin <=> Biotinyl-5'-AMP. ATP + Biotin <=> Diphosphate + Biotinyl-5'-AMP (R01074, EC 6.3.4.15). Catalysed by BirA family transcriptional regulator, biotin operon repressor / biotin---[acetyl-CoA-carboxylase] ligase: LVJ94_36635.
- Biotinyl-5'-AMP <=> Holo-[carboxylase]. Biotinyl-5'-AMP + Apo-[carboxylase] <=> AMP + Holo-[carboxylase] (R05145, EC 6.3.4.15). Catalysed by BirA family transcriptional regulator, biotin operon repressor / biotin---[acetyl-CoA-carboxylase] ligase: LVJ94_36635.
- Urea <=> HCO3-. Urea + 2 H2O <=> HCO3- + 2 Ammonia (R13420, EC 3.5.1.5). Catalysed by urease subunit alpha: ureC (LVJ94_15165); urease subunit gamma/beta: LVJ94_23140.
- HCO3- <=> CO2. HCO3- + H+ <=> CO2 + H2O (R10092, EC 4.2.1.1). Catalysed by carbonic anhydrase: LVJ94_00525, LVJ94_20590, LVJ94_27855; carbonic anhydrase: LVJ94_26845, LVJ94_31500.
- alpha-Maltose 1-phosphate <=> Amylose. alpha-Maltose 1-phosphate + Amylose(n) <=> Orthophosphate + Amylose(n+2) (R09994, EC 2.4.99.16). Catalysed by starch synthase (maltosyl-transferring): LVJ94_05580.
- Starch <=> alpha-D-Glucose. Starch + H2O <=> D-Glucose + Starch (R01790, EC 3.2.1.3). Catalysed by glucoamylase: LVJ94_46675.
- Starch <=> Dextrin. Starch <=> Dextrin + Maltose (R02112, EC 3.2.1.1). Catalysed by alpha-amylase: LVJ94_27560.
- Maltodextrin <=> Maltose. Maltodextrin + H2O <=> Maltose (R11262, EC 3.2.1.1). Catalysed by alpha-amylase: LVJ94_27560.
- Maltose <=> D-Glucose. Maltose + H2O <=> 2 D-Glucose (R00028, EC 3.2.1.20). Catalysed by alpha-glucosidase: LVJ94_01585, LVJ94_04320, LVJ94_28140, LVJ94_31190.
- Maltose <=> D-Glucose. Amylose + n D-Glucose <=> n Maltose (R05196, EC 2.4.1.25). Catalysed by 4-alpha-glucanotransferase: LVJ94_05585, malQ.
- S-Adenosyl-L-homocysteine <=> S-Inosyl-L-homocysteine. S-Adenosyl-L-homocysteine + H2O <=> S-Inosyl-L-homocysteine + Ammonia (R00193, EC 3.5.4.28). Catalysed by 5-methylthioadenosine/S-adenosylhomocysteine deaminase: LVJ94_27730.
- 7,8-Dihydrobiopterin <=> Biopterin. 7,8-Dihydrobiopterin + NADP+ <=> Biopterin + NADPH + H+ (R12644, EC 1.5.1.33). Catalysed by pteridine reductase: LVJ94_15855.
- Tetrahydrobiopterin <=> Biopterin. Tetrahydrobiopterin + 2 NADP+ <=> Biopterin + 2 NADPH + 2 H+ (R01812, EC 1.5.1.33). Catalysed by pteridine reductase: LVJ94_15855.
- Tetrahydrobiopterin <=> 4a-Hydroxytetrahydrobiopterin. L-Phenylalanine + Tetrahydrobiopterin + Oxygen <=> L-Tyrosine + 4a-Hydroxytetrahydrobiopterin (R07211, EC 1.14.16.1). Catalysed by phenylalanine-4-hydroxylase: phhA.
- 4a-Hydroxytetrahydrobiopterin <=> Dihydrobiopterin. 4a-Hydroxytetrahydrobiopterin <=> Dihydrobiopterin + H2O (R04734, EC 4.2.1.96). Catalysed by 4a-hydroxytetrahydrobiopterin dehydratase: LVJ94_44140.
- Tetrahydrobiopterin <=> 7,8-Dihydrobiopterin. Tetrahydrobiopterin + NADP+ <=> 7,8-Dihydrobiopterin + NADPH + H+ (R11765, EC 1.5.1.3, 1.5.1.33). Catalysed by dihydrofolate reductase: LVJ94_23730; pteridine reductase: LVJ94_15855.
- O-Acetyl-L-serine <=> S-Sulfo-L-cysteine. O-Acetyl-L-serine + Thiosulfate <=> S-Sulfo-L-cysteine + Acetate (R03132, EC 2.5.1.144). Catalysed by S-sulfo-L-cysteine synthase (O-acetyl-L-serine-dependent): LVJ94_30675.
- Naringenin 7-O-beta-D-glucoside <=> Naringin. Naringin + H2O <=> Naringenin 7-O-beta-D-glucoside + beta-L-Rhamnose (R13064, EC 3.2.1.40). Catalysed by alpha-L-rhamnosidase: LVJ94_01395.
- Naringenin <=> Naringenin 7-O-beta-D-glucoside. Naringenin 7-O-beta-D-glucoside + H2O <=> Naringenin + beta-D-Glucose (R13081, EC 3.2.1.21). Catalysed by beta-glucosidase: LVJ94_03070, LVJ94_06310, LVJ94_10815, LVJ94_27920, LVJ94_32160, LVJ94_32410, LVJ94_38055; beta-glucosidase: LVJ94_50775.
- Tyramine <=> 4-Hydroxyphenylacetaldehyde. Tyramine + H2O + Oxygen <=> 4-Hydroxyphenylacetaldehyde + Ammonia + Hydrogen peroxide (R02382, EC 1.4.3.21, 1.4.3.4). Catalysed by monoamine oxidase: LVJ94_06200, LVJ94_14880, LVJ94_25605, LVJ94_27820, LVJ94_51355; primary-amine oxidase: LVJ94_50745.
- 1-Hydroxy-1,2-dihydrolycopene <=> 3,4-Dihydroanhydrorhodovibrin. 1-Hydroxy-1,2-dihydrolycopene + S-Adenosyl-L-methionine <=> 3,4-Dihydroanhydrorhodovibrin + S-Adenosyl-L-homocysteine (R07527, EC 2.1.1.210). Catalysed by demethylspheroidene O-methyltransferase: LVJ94_30420.
- 3',4'-Dihydrorhodovibrin <=> 3,4,3',4'-Tetrahydrospirilloxanthin. 3',4'-Dihydrorhodovibrin + S-Adenosyl-L-methionine <=> 3,4,3',4'-Tetrahydrospirilloxanthin + S-Adenosyl-L-homocysteine (R07529, EC 2.1.1.210). Catalysed by demethylspheroidene O-methyltransferase: LVJ94_30420.
- L-2,4-Diaminobutanoate <=> 1,3-Diaminopropane. L-2,4-Diaminobutanoate <=> 1,3-Diaminopropane + CO2 (R07650, EC 4.1.1.86). Catalysed by L-2,4-diaminobutyrate decarboxylase: LVJ94_01610, LVJ94_47545.
- 1,3-Diaminopropane <=> 3-Aminopropanal. 1,3-Diaminopropane + Oxygen + H2O <=> 3-Aminopropanal + Ammonia + Hydrogen peroxide (R03139, EC 1.4.3.21). Catalysed by primary-amine oxidase: LVJ94_50745.
- (S)-4-Hydroxymandelonitrile <=> Dhurrin. Dhurrin + H2O <=> (S)-4-Hydroxymandelonitrile + beta-D-Glucose (R10035, EC 3.2.1.21). Catalysed by beta-glucosidase: LVJ94_03070, LVJ94_06310, LVJ94_10815, LVJ94_27920, LVJ94_32160, LVJ94_32410, LVJ94_38055; beta-glucosidase: LVJ94_50775.
- Sphinganine 1-phosphate <=> Ethanolamine phosphate. Sphinganine 1-phosphate <=> Ethanolamine phosphate + Hexadecanal (R02464, EC 4.1.2.27). Catalysed by sphinganine-1-phosphate aldolase: LVJ94_50720.
- Sphinganine <=> Dihydroceramide. Dihydroceramide + H2O <=> Fatty acid + Sphinganine (R06518, EC 3.5.1.23). Catalysed by neutral ceramidase: LVJ94_50195.
- Phytosphingosine <=> Phytoceramide. Phytoceramide + H2O <=> Fatty acid + Phytosphingosine (R06528, EC 3.5.1.23). Catalysed by neutral ceramidase: LVJ94_50195.
- Galactosylceramide <=> GM4. Galactosylceramide + N-Acetylneuraminate <=> GM4 + H2O (R04018, EC 3.2.1.18). Catalysed by sialidase-1: LVJ94_14295.
- Galactosylceramide <=> Sulfatide. Sulfatide + H2O <=> Galactosylceramide + Sulfate (R04856, EC 3.1.6.1). Catalysed by arylsulfatase: LVJ94_37765.
- Reduced FMN <=> FMN. Reduced FMN + NADP+ <=> FMN + NADPH + H+ (R05706, EC 1.5.1.38). Catalysed by FMN reductase: LVJ94_43080.
- Reduced FMN <=> Prenylated FMNH2. Dimethylallyl phosphate + Reduced FMN <=> Prenylated FMNH2 + Orthophosphate (R11225, EC 2.5.1.129). Catalysed by flavin prenyltransferase: LVJ94_36190.
- S-(Hydroxymethyl)glutathione <=> S-Formylglutathione. S-(Hydroxymethyl)glutathione + NAD+ <=> S-Formylglutathione + NADH + H+ (R06983, EC 1.1.1.284). Catalysed by S-(hydroxymethyl)glutathione dehydrogenase / alcohol dehydrogenase: LVJ94_09045.
- Molybdoenzyme molybdenum cofactor <=> Guanylyl molybdenum cofactor. Molybdoenzyme molybdenum cofactor + GTP <=> Guanylyl molybdenum cofactor + Diphosphate (R11581, EC 2.7.7.77). Catalysed by molybdenum cofactor guanylyltransferase: LVJ94_38085.
- Molybdoenzyme molybdenum cofactor <=> Cytidylyl molybdenum cofactor. Molybdoenzyme molybdenum cofactor + CTP <=> Cytidylyl molybdenum cofactor + Diphosphate (R11582, EC 2.7.7.76). Catalysed by molybdenum cofactor cytidylyltransferase: LVJ94_04855.
- Dopamine <=> 3,4-Dihydroxyphenylacetaldehyde. Dopamine + H2O + Oxygen <=> 3,4-Dihydroxyphenylacetaldehyde + Ammonia + Hydrogen peroxide (R04300, EC 1.4.3.21, 1.4.3.4). Catalysed by monoamine oxidase: LVJ94_06200, LVJ94_14880, LVJ94_25605, LVJ94_27820, LVJ94_51355; primary-amine oxidase: LVJ94_50745.
- 3-Methoxytyramine <=> 3-Methoxy-4-hydroxyphenylacetaldehyde. 3-Methoxytyramine + H2O + Oxygen <=> 3-Methoxy-4-hydroxyphenylacetaldehyde + Hydrogen peroxide + Ammonia (R04890, EC 1.4.3.4). Catalysed by monoamine oxidase: LVJ94_06200, LVJ94_14880, LVJ94_25605, LVJ94_27820, LVJ94_51355.
- 5-Oxoproline <=> L-Glutamate. ATP + 5-Oxoproline + 2 H2O <=> ADP + Orthophosphate + L-Glutamate (R00251, EC 3.5.2.9). Catalysed by 5-oxoprolinase (ATP-hydrolysing): LVJ94_13500.
- Propanoate <=> Propanoyl-CoA. ATP + Propanoate + CoA <=> AMP + Diphosphate + Propanoyl-CoA (R00925, EC 6.2.1.1). Catalysed by acetyl-CoA synthetase: acs.
- D-Galactosamine 6-phosphate <=> D-Tagatose 6-phosphate. D-Galactosamine 6-phosphate + H2O <=> D-Tagatose 6-phosphate + Ammonia (R08365, EC 3.5.99.-). Catalysed by D-galactosamine 6-phosphate deaminase/isomerase: LVJ94_17900.
- D-Tagatose 6-phosphate <=> D-Tagatose 1,6-bisphosphate. D-Tagatose 6-phosphate + ATP <=> D-Tagatose 1,6-bisphosphate + ADP (R03236, EC 2.7.1.11, 2.7.1.144). Catalysed by tagatose 6-phosphate kinase: LVJ94_17890; ATP-dependent phosphofructokinase / diphosphate-dependent phosphofructokinase: LVJ94_46415.
- myo-Inositol 4-phosphate <=> myo-Inositol. myo-Inositol 4-phosphate + H2O <=> myo-Inositol + Orthophosphate (R01186, EC 3.1.3.25). Catalysed by myo-inositol-1(or 4)-monophosphatase: LVJ94_27950, LVJ94_52495.
- Glycerone <=> Glycerone phosphate. Phosphoenolpyruvate + Glycerone <=> Pyruvate + Glycerone phosphate (R01012, EC 2.7.1.121). Catalysed by phosphoenolpyruvate---glycerone phosphotransferase subunit DhaK: dhaK (LVJ94_51820); phosphoenolpyruvate---glycerone phosphotransferase subunit DhaL: dhaL (LVJ94_51825).
- Agmatine <=> N-Carbamoylputrescine. Agmatine + H2O <=> N-Carbamoylputrescine + Ammonia (R01416, EC 3.5.3.12). Catalysed by agmatine deiminase: LVJ94_19110, LVJ94_34145.
- 4-Aminobutyraldehyde <=> 4-Aminobutanoate. 4-Aminobutyraldehyde + NADP+ + H2O <=> 4-Aminobutanoate + NADPH + H+ (R01986, EC 1.2.1.3). Catalysed by aldehyde dehydrogenase (NAD+): LVJ94_15640.
- 4-Aminobutyraldehyde <=> 4-Aminobutanoate. 4-Aminobutyraldehyde + NAD+ + H2O <=> 4-Aminobutanoate + NADH + H+ (R02549, EC 1.2.1.3). Catalysed by aldehyde dehydrogenase (NAD+): LVJ94_15640.
- N-Methylputrescine <=> 1-Methylpyrrolinium. N-Methylputrescine + Oxygen + H+ <=> 1-Methylpyrrolinium + Hydrogen peroxide + Ammonia (R04027, EC 1.4.3.21). Catalysed by primary-amine oxidase: LVJ94_50745.
- L-Noradrenaline <=> 3,4-Dihydroxymandelaldehyde. L-Noradrenaline + H2O + Oxygen <=> 3,4-Dihydroxymandelaldehyde + Ammonia + Hydrogen peroxide (R02532, EC 1.4.3.4). Catalysed by monoamine oxidase: LVJ94_06200, LVJ94_14880, LVJ94_25605, LVJ94_27820, LVJ94_51355.
- 3,4-Dihydroxymandelaldehyde <=> L-Adrenaline. L-Adrenaline + H2O + Oxygen <=> 3,4-Dihydroxymandelaldehyde + Methylamine + Hydrogen peroxide (R02919, EC 1.4.3.4). Catalysed by monoamine oxidase: LVJ94_06200, LVJ94_14880, LVJ94_25605, LVJ94_27820, LVJ94_51355.
- L-Metanephrine <=> 3-Methoxy-4-hydroxyphenylglycolaldehyde. L-Metanephrine + H2O + Oxygen <=> 3-Methoxy-4-hydroxyphenylglycolaldehyde + Hydrogen peroxide + Methylamine (R04894, EC 1.4.3.4). Catalysed by monoamine oxidase: LVJ94_06200, LVJ94_14880, LVJ94_25605, LVJ94_27820, LVJ94_51355.
- 3,4-Dihydroxymandelaldehyde <=> 3,4-Dihydroxyphenylethyleneglycol. 3,4-Dihydroxyphenylethyleneglycol + NAD+ <=> 3,4-Dihydroxymandelaldehyde + NADH + H+ (R04880, EC 1.1.1.1). Catalysed by alcohol dehydrogenase: LVJ94_27955; S-(hydroxymethyl)glutathione dehydrogenase / alcohol dehydrogenase: LVJ94_09045; alcohol dehydrogenase, propanol-preferring: LVJ94_13415.
- L-Normetanephrine <=> 3-Methoxy-4-hydroxyphenylglycolaldehyde. L-Normetanephrine + H2O + Oxygen <=> 3-Methoxy-4-hydroxyphenylglycolaldehyde + Ammonia + Hydrogen peroxide (R04893, EC 1.4.3.4). Catalysed by monoamine oxidase: LVJ94_06200, LVJ94_14880, LVJ94_25605, LVJ94_27820, LVJ94_51355.
- Creatinine <=> Creatine. Creatinine + H2O <=> Creatine (R01884, EC 3.5.2.10). Catalysed by creatinine amidohydrolase: LVJ94_04660.
- L-Glutamate 5-semialdehyde <=> L-Glutamate. L-Glutamate 5-semialdehyde + NAD+ + H2O <=> L-Glutamate + NADH + H+ (R00245, EC 1.2.1.88). Catalysed by 1-pyrroline-5-carboxylate dehydrogenase: pruA.
- 3'-Phosphoadenylyl sulfate <=> Adenylyl sulfate. 3'-Phosphoadenylyl sulfate + H2O <=> Adenylyl sulfate + Orthophosphate (R00508, EC 3.1.3.7). Catalysed by 3'(2'), 5'-bisphosphate nucleotidase: LVJ94_40100.
- Parapyruvate <=> Pyruvate. Parapyruvate <=> 2 Pyruvate (R00008, EC 4.1.3.17). Catalysed by 4-hydroxy-4-methyl-2-oxoglutarate aldolase: LVJ94_50480.
- Galactitol <=> Galactitol 1-phosphate. Galactitol + Protein N(pi)-phospho-L-histidine <=> Galactitol 1-phosphate + Protein histidine (R05570, EC 2.7.1.200). Catalysed by galactitol PTS system EIIA component: LVJ94_20680; galactitol PTS system EIIB component: LVJ94_20665; galactitol PTS system EIIC component: LVJ94_20675.
- Lactose <=> alpha-D-Glucose + D-Galactose. Lactose + H2O <=> alpha-D-Glucose + D-Galactose (R01678, EC 3.2.1.23). Catalysed by beta-galactosidase: LVJ94_01640, LVJ94_04470, LVJ94_05965, LVJ94_14285, LVJ94_31230, LVJ94_32495.
- Raffinose <=> Sucrose. Raffinose + H2O <=> D-Galactose + Sucrose (R01103, EC 3.2.1.22). Catalysed by alpha-galactosidase: LVJ94_00150, LVJ94_29500, LVJ94_32100.
- Melibiose <=> D-Glucose. Melibiose + H2O <=> D-Galactose + D-Glucose (R01101, EC 3.2.1.22). Catalysed by alpha-galactosidase: LVJ94_00150, LVJ94_29500, LVJ94_32100.
- D-Gal alpha 1->6D-Gal alpha 1->6D-Glucose <=> D-Galactose. D-Gal alpha 1->6D-Gal alpha 1->6D-Glucose + H2O <=> D-Galactose + Melibiose (R05549, EC 3.2.1.22). Catalysed by alpha-galactosidase: LVJ94_00150, LVJ94_29500, LVJ94_32100.
- Raffinose <=> Stachyose. Stachyose + H2O <=> Raffinose + D-Galactose (R03634, EC 3.2.1.22). Catalysed by alpha-galactosidase: LVJ94_00150, LVJ94_29500, LVJ94_32100.
- sn-Glycerol 3-phosphate <=> Glycerone phosphate. sn-Glycerol 3-phosphate + NAD+ <=> Glycerone phosphate + NADH + H+ (R00842, EC 1.1.1.94). Catalysed by glycerol-3-phosphate dehydrogenase (NAD(P)+): LVJ94_08865, LVJ94_36770.
- sn-Glycerol 3-phosphate <=> Glycerone phosphate. sn-Glycerol 3-phosphate + NADP+ <=> Glycerone phosphate + NADPH + H+ (R00844, EC 1.1.1.94). Catalysed by glycerol-3-phosphate dehydrogenase (NAD(P)+): LVJ94_08865, LVJ94_36770.
- sn-Glycerol 3-phosphate <=> Glycerol. ATP + Glycerol <=> ADP + sn-Glycerol 3-phosphate (R00847, EC 2.7.1.30). Catalysed by glycerol kinase: glpK (LVJ94_36865).
- sn-Glycerol 3-phosphate <=> Glycerone phosphate. sn-Glycerol 3-phosphate + FAD <=> Glycerone phosphate + FADH2 (R00848, EC 1.1.5.3). Catalysed by glycerol-3-phosphate dehydrogenase: LVJ94_23160, LVJ94_24310.
- Acylglycerone phosphate <=> O-Alkylglycerone phosphate. Acylglycerone phosphate + Long-chain alcohol <=> O-Alkylglycerone phosphate + Long-chain acid anion (R04311, EC 2.5.1.26). Catalysed by alkyldihydroxyacetonephosphate synthase: LVJ94_24220.
- 1,2-Diacyl-sn-glycerol <=> 3-D-Glucosyl-1,2-diacylglycerol. UDP-glucose + 1,2-Diacyl-sn-glycerol <=> UDP + 3-D-Glucosyl-1,2-diacylglycerol (R02689, EC 2.4.1.315). Catalysed by processive 1,2-diacylglycerol beta-glucosyltransferase: LVJ94_48105.
- 3-D-Glucosyl-1,2-diacylglycerol <=> Diglucosyldiacylglycerol. 3-D-Glucosyl-1,2-diacylglycerol + UDP-glucose <=> Diglucosyldiacylglycerol + UDP (R04377, EC 2.4.1.315). Catalysed by processive 1,2-diacylglycerol beta-glucosyltransferase: LVJ94_48105.
- 1,2-Diacyl-sn-glycerol <=> 1,2-Diacyl-3-alpha-D-glucosyl-sn-glycerol. UDP-glucose + 1,2-Diacyl-sn-glycerol <=> UDP + 1,2-Diacyl-3-alpha-D-glucosyl-sn-glycerol (R10850, EC 2.4.1.337). Catalysed by 1,2-diacylglycerol 3-alpha-glucosyltransferase: LVJ94_21880.
- N-Acetyl-D-glucosamine 6-phosphate <=> D-Glucosamine 6-phosphate. N-Acetyl-D-glucosamine 6-phosphate + H2O <=> D-Glucosamine 6-phosphate + Acetate (R02059, EC 3.5.1.25). Catalysed by N-acetylglucosamine-6-phosphate deacetylase: nagA (LVJ94_00280).
- 3-(Methylthio)propanoate <=> 1,2-Dihydroxy-5-(methylthio)pent-1-en-3-one. 1,2-Dihydroxy-5-(methylthio)pent-1-en-3-one + Oxygen <=> 3-(Methylthio)propanoate + Formate + CO (R07363, EC 1.13.11.53). Catalysed by 1,2-dihydroxy-3-keto-5-methylthiopentene dioxygenase: LVJ94_37895.
- 1-Aminocyclopropane-1-carboxylate <=> 2-Oxobutanoate. 1-Aminocyclopropane-1-carboxylate + H2O <=> 2-Oxobutanoate + Ammonia (R00997, EC 3.5.99.7). Catalysed by 1-aminocyclopropane-1-carboxylate deaminase: LVJ94_07460.
- Phytic acid <=> D-myo-Inositol 1,2,4,5,6-pentakisphosphate. Phytic acid + H2O <=> D-myo-Inositol 1,2,4,5,6-pentakisphosphate + Orthophosphate (R03371, EC 3.1.3.8). Catalysed by 3-phytase: LVJ94_35855.
- Lactosylceramide <=> Globotriaosylceramide. H2O + Globotriaosylceramide <=> D-Galactose + Lactosylceramide (R05961, EC 3.2.1.22). Catalysed by alpha-galactosidase: LVJ94_00150, LVJ94_29500, LVJ94_32100.
- Globotriaosylceramide <=> Globoside. H2O + Globoside <=> N-Acetyl-D-galactosamine + Globotriaosylceramide (R05963, EC 3.2.1.52). Catalysed by hexosaminidase: LVJ94_00545, LVJ94_01010, LVJ94_04195, LVJ94_11730, LVJ94_26185, LVJ94_38415.
- GM3 <=> GM2. GM2 + H2O <=> GM3 + N-Acetyl-D-galactosamine (R06004, EC 3.2.1.52). Catalysed by hexosaminidase: LVJ94_00545, LVJ94_01010, LVJ94_04195, LVJ94_11730, LVJ94_26185, LVJ94_38415.
- 5-Dehydro-4-deoxy-D-glucuronate <=> (4S)-4,6-Dihydroxy-2,5-dioxohexanoate (R04383, EC 5.3.1.17). Catalysed by 4-deoxy-L-threo-5-hexosulose-uronate ketol-isomerase: kduI (LVJ94_37420), kduI (LVJ94_45200).
- CDP-diacylglycerol <=> Phosphatidylglycerophosphate. CDP-diacylglycerol + sn-Glycerol 3-phosphate <=> CMP + Phosphatidylglycerophosphate (R01801, EC 2.7.8.5). Catalysed by CDP-diacylglycerol---glycerol-3-phosphate 3-phosphatidyltransferase: pgsA (LVJ94_21870), LVJ94_28965.
- Cardiolipin <=> Phosphatidylglycerol. 2 Phosphatidylglycerol <=> Cardiolipin + Glycerol (R07390, EC 2.7.8.-). Catalysed by cardiolipin synthase A/B: LVJ94_18580.
- D-Glucose 6-phosphate <=> D-Glucose. ATP + D-Glucose <=> ADP + D-Glucose 6-phosphate (R00299, EC 2.7.1.2). Catalysed by glucokinase: glk.
- D-Glucose 6-phosphate <=> D-Fructose 6-phosphate (R00771, EC 5.3.1.9). Catalysed by glucose-6-phosphate isomerase: pgi.
- D-Glucose 6-phosphate <=> 1D-myo-Inositol 3-phosphate (R07324, EC 5.5.1.4). Catalysed by myo-inositol-1-phosphate synthase: LVJ94_39950.
- D-Ornithine <=> Putrescine. D-Ornithine <=> Putrescine + CO2 (R12304, EC 4.1.1.116). Catalysed by D-ornithine/D-lysine decarboxylase: lysA.
- Lactosylceramide <=> Glucosylceramide. Lactosylceramide + H2O <=> Glucosylceramide + D-Galactose (R03355, EC 3.2.1.23). Catalysed by beta-galactosidase: LVJ94_01640, LVJ94_04470, LVJ94_05965, LVJ94_14285, LVJ94_31230, LVJ94_32495.
- Lactosylceramide sulfate <=> Gangliotriaosylceramide-II3 sulfate. Gangliotriaosylceramide-II3 sulfate + H2O <=> Lactosylceramide sulfate + N-Acetyl-D-galactosamine (R12963, EC 3.2.1.52). Catalysed by hexosaminidase: LVJ94_00545, LVJ94_01010, LVJ94_04195, LVJ94_11730, LVJ94_26185, LVJ94_38415.
- Glutathione <=> Cys-Gly. Glutathione + H2O <=> Cys-Gly + L-Glutamate (R00494, EC 3.4.19.13). Catalysed by gamma-glutamyltranspeptidase / glutathione hydrolase: LVJ94_01020, ggt (LVJ94_07865), ggt (LVJ94_24125), ggt (LVJ94_46840), LVJ94_49610.
- Cys-Gly <=> Glycine + L-Cysteine. Cys-Gly + H2O <=> L-Cysteine + Glycine (R00899, EC 3.4.11.1, 3.4.11.2). Catalysed by leucyl aminopeptidase: LVJ94_47560; aminopeptidase N: LVJ94_34285, LVJ94_42715.
- Glutathione <=> (5-L-Glutamyl)-L-amino acid. Glutathione + L-Amino acid <=> Cys-Gly + (5-L-Glutamyl)-L-amino acid (R01262, EC 2.3.2.2). Catalysed by gamma-glutamyltranspeptidase / glutathione hydrolase: LVJ94_01020, ggt, LVJ94_49610.
- Glutathione <=> R-S-Glutathione. RX + Glutathione <=> Halide + R-S-Glutathione (R03522, EC 2.5.1.18). Catalysed by glutathione S-transferase: LVJ94_00530, LVJ94_00745, LVJ94_02000, LVJ94_08560, LVJ94_08795, LVJ94_11620, LVJ94_20845, LVJ94_22790, LVJ94_25120, LVJ94_26055, LVJ94_26090, LVJ94_26565, LVJ94_27260, LVJ94_27915, gstA (LVJ94_29705), LVJ94_33660, LVJ94_36965, LVJ94_41710, LVJ94_45145, LVJ94_45625, gstA (LVJ94_46655), LVJ94_50785, LVJ94_52440.
- R-S-Glutathione <=> R-S-Cysteinylglycine. R-S-Glutathione + H2O <=> R-S-Cysteinylglycine + L-Glutamate (R03916, EC 2.3.2.2). Catalysed by gamma-glutamyltranspeptidase / glutathione hydrolase: LVJ94_01020, ggt, LVJ94_49610.
- R-S-Cysteinylglycine <=> S-Substituted L-cysteine. R-S-Cysteinylglycine + H2O <=> S-Substituted L-cysteine + Glycine (R04951, EC 3.4.11.1, 3.4.11.2). Catalysed by leucyl aminopeptidase: LVJ94_47560; aminopeptidase N: LVJ94_34285, LVJ94_42715.
- Glutathione <=> 5-Oxoproline + Cys-Gly. Glutathione <=> Cys-Gly + 5-Oxoproline (R11861, EC 4.3.2.7). Catalysed by glutathione-specific gamma-glutamylcyclotransferase: LVJ94_31320.
- Glutathione disulfide <=> Glutathione. 2 Glutathione + ROOH <=> Glutathione disulfide + H2O + ROH (R12578, EC 1.11.1.27). Catalysed by glutaredoxin/glutathione-dependent peroxiredoxin: LVJ94_49455.
- L-Fucose <=> L-Fucono-1,5-lactone. L-Fucose + NAD+ <=> L-Fucono-1,5-lactone + NADH + H+ (R08926, EC 1.1.1.122). Catalysed by D-threo-aldose 1-dehydrogenase: LVJ94_16185.
- L-Fucono-1,5-lactone <=> L-Fuconate. L-Fucono-1,5-lactone + H2O <=> L-Fuconate (R10689, EC 3.1.1.120). Catalysed by L-fucono-1,5-lactonase: LVJ94_16180.
- (R)-2,3-Dihydroxypropane-1-sulfonate <=> (2R)-3-Sulfolactate. (R)-2,3-Dihydroxypropane-1-sulfonate + 2 NAD+ + H2O <=> (2R)-3-Sulfolactate + 2 NADH + 2 H+ (R09545, EC 1.1.1.308). Catalysed by sulfopropanediol 3-dehydrogenase: hisD (LVJ94_43580).
- Nitroalkane <=> Nitrite. Ethylnitronate + Oxygen + Reduced FMN <=> Acetaldehyde + Nitrite + FMN + H2O (R00025, EC 1.13.12.16). Catalysed by nitronate monooxygenase: LVJ94_29800, LVJ94_38555.
- Peptide <=> L-Proline. Peptide + H2O <=> L-Proline + Peptide (R00135, EC 3.4.11.5). Catalysed by proline iminopeptidase: LVJ94_03450, LVJ94_09595, pip (LVJ94_09655), pip (LVJ94_09660), LVJ94_19280, LVJ94_19680, pip (LVJ94_33620), LVJ94_48715, LVJ94_50905.
- 4-Carboxy-4-hydroxy-2-oxoadipate <=> Oxaloacetate. 4-Carboxy-4-hydroxy-2-oxoadipate <=> Oxaloacetate + Pyruvate (R00350, EC 4.1.3.17). Catalysed by 4-hydroxy-4-methyl-2-oxoglutarate aldolase: LVJ94_50480.
- 4-Hydroxy-2-oxoglutarate <=> Glyoxylate. 4-Hydroxy-2-oxoglutarate <=> Pyruvate + Glyoxylate (R00470, EC 4.1.3.42). Catalysed by 2-dehydro-3-deoxyphosphogluconate aldolase / (4S)-4-hydroxy-2-oxoglutarate aldolase: eda.
- L-Asparagine <=> L-Aspartate. L-Asparagine + H2O <=> L-Aspartate + Ammonia (R00485, EC 3.5.1.1, 3.5.1.38). Catalysed by L-asparaginase: LVJ94_18315; glutamin-(asparagin-)ase: LVJ94_02300.
- Nitrile <=> Ammonia. Nitrile + 2 H2O <=> Carboxylate + Ammonia (R00540, EC 3.5.5.1). Catalysed by nitrilase: LVJ94_03340.
- L-Asparagine <=> L-Aspartate. ATP + L-Aspartate + L-Glutamine + H2O <=> AMP + Diphosphate + L-Asparagine + L-Glutamate (R00578, EC 6.3.5.4). Catalysed by asparagine synthase (glutamine-hydrolysing): LVJ94_13060, asnB (LVJ94_14195), LVJ94_26500, asnB (LVJ94_41930), asnB (LVJ94_41935).
- ITP <=> IMP. ITP + H2O <=> IMP + Diphosphate (R00720, EC 3.6.1.66). Catalysed by XTP/dITP diphosphohydrolase: rdgB; nucleoside triphosphate diphosphatase: mazG.
- ITP <=> IDP. ATP + IDP <=> ADP + ITP (R00722, EC 2.7.4.6). Catalysed by nucleoside-diphosphate kinase: ndk.
- Ethanol <=> Acetaldehyde. Ethanol + NADP+ <=> Acetaldehyde + NADPH + H+ (R00746, EC 1.1.1.2). Catalysed by alcohol dehydrogenase (NADP+): LVJ94_12130, LVJ94_45765.
